Amino sugar and nucleotide sugar metabolism in Saccharomyces cerevisiae S288C
Subsystem of The Consensus Genome-Scale Metabolic Model of Yeast (hongzhonglu/digital_cell_course), a genome-scale metabolic model of Saccharomyces cerevisiae S288C. It holds 9 reactions and 11 genes.

1. phosphoglucosamine mutase, EC 5.4.2.3
   alpha-D-glucosamine 1-phosphate ⇌ alpha-D-glucosamine 6-phosphate  (cytoplasm)
   Genes: PCM1
   Evidence: PMID 8174553

2. glucosamine-6-phosphate deaminase
   alpha-D-glucosamine 6-phosphate + H2O → ammonium + D-fructose 6-phosphate  (cytoplasm)
   Evidence: PMID 369615

3. N-acetylglucosamine-6-phosphate synthase, EC 2.3.1.4
   acetyl-CoA + alpha-D-glucosamine 6-phosphate → CoA + H+ + N-acetyl-D-glucosamine 6-phosphate  (cytoplasm)
   Genes: GNA1
   Evidence: PMID 9867860
   Note: alternative MetaNetX ID MNXR124394 (PR #220) | rxnDirection curated (PR #227)

4. phosphoacetylglucosamine mutase, EC 5.4.2.3
   N-acetyl-D-glucosamine 6-phosphate ⇌ N-acetyl-alpha-D-glucosamine 1-phosphate  (cytoplasm)
   Genes: PCM1
   Evidence: PMID 8174553

5. UDP-N-acetylglucosamine diphosphorylase, EC 2.7.7.23
   H+ + N-acetyl-alpha-D-glucosamine 1-phosphate + UTP ⇌ diphosphate + UDP-N-acetyl-alpha-D-glucosamine  (cytoplasm)
   Genes: QRI1
   Evidence: PMID 16408321

6. chitin synthase, EC 2.4.1.16
   UDP-N-acetyl-alpha-D-glucosamine → chitin + H+ + UDP  (cytoplasm)
   Genes: CHS3 or CHS2 or CHS1
   Evidence: PMID 16408321

7. [1,4-(N-Acetyl-beta-D-glucosaminyl)]n glycanohydrolase, EC 3.2.1.14
   chitin + H2O ⇌ N-Acetyl-D-glucosamine  (cytoplasm)
   Genes: CTS2 or CTS1
   Note: added after new annotation (PR #142)

8. NADH:ferricytochrome-b5 oxidoreductase, EC 1.6.2.2
   NADH + 2 Ferricytochrome b5 ⇌ H+ + NAD + 2 Ferrocytochrome b5  (endoplasmic reticulum membrane)
   Genes: CBR1 or PGA3
   Note: added after new annotation (PR #142)

9. NADH-cytochrome b5 reductase 1 (EC 1.6.2.2) (Microsomal cytochrome b reductase) (P35)
   NADH + 2 Ferricytochrome b5 ⇌ H+ + NAD + 2 Ferrocytochrome b5  (mitochondrion)
   Genes: CBR1 or MCR1 or PGA3
   Note: added after new annotation (PR #142)